Organism: Caenorhabditis elegans
Category: Metabolite Pathway / Metabolic

Summary
A triglyceride (TG, triacylglycerol, TAG, or triacylglyceride) is an ester derived from glycerol and three fatty acids. Triglycerides are the main constituents of body fat in humans and other animals, as well as vegetable fat (Wikipedia). De novo biosynthesis of triglycerides is also known as the phosphatidic acid pathway. All membrane-localized enzymes are coloured dark green in the image. First, dihydroxyacetone phosphate (or glycerone phosphate) from glycolysis is used by the cytoplasmic enzyme glycerol-3-phosphate dehydrogenase [NAD(+)] to synthesize sn-glycerol 3-phosphate. Second, the mitochondrial outer membrane enzyme glycerol-3-phosphate acyltransferase esterifies an acyl-group to the sn-1 position of sn-glycerol 3-phosphate to form 1-acyl-sn-glycerol 3-phosphate (lysophosphatidic acid or LPA). The next three steps are localized to the endoplasmic reticulum membrane. The enzyme 1-acyl-sn-glycerol-3-phosphate acyltransferase converts LPA into phosphatidic acid (1,2-diacyl-sn-glycerol 3-phosphate) by esterifying an acyl-group to the sn-2 position of the glycerol backbone. Next, phosphatidate phosphatase catalyzes the conversion of phosphatidic acid into diacylglycerol. Last, the enzyme diacylglycerol O-acyltransferase synthesizes triacylglycerol from diacylglycerol and a fatty acyl-CoA.

Reactions and transport
1. NADH + Dihydroxyacetone phosphate + Hydrogen Ion => NAD + Glycerol 3-phosphate; catalysed by Glycerol-3-phosphate dehydrogenase [NAD(+)], cytoplasmic (gpdh-2)
2. Isoheptadecanoyl-CoA + Glycerol 3-phosphate => Coenzyme A + LPA(i-17:0/0:0); catalysed by Probable glycerol-3-phosphate acyltransferase, mitochondrial (acl-6)
3. Transport: LPA(i-17:0/0:0) [Mitochondrial Outer Membrane] => LPA(i-17:0/0:0) [Endoplasmic Reticulum Membrane]
4. LPA(i-17:0/0:0) + Dihomo-gamma-Linolenoyl-CoA => Coenzyme A + PA(i-17:0/20:3(8Z,11Z,14Z)); catalysed by Putative 1-acyl-sn-glycerol-3-phosphate acyltransferase acl-1 (acl-1)
5. Water + PA(i-17:0/20:3(8Z,11Z,14Z)) => DG(i-17:0/20:3(8Z,11Z,14Z)/0:0) + Phosphate; catalysed by LiPIN (Mammalian lipodystrophy associated) homolog (lpin-1)
6. DG(i-17:0/20:3(8Z,11Z,14Z)/0:0) + Eicosatetraenoyl-CoA => TG(i-17:0/20:3(8Z,11Z,14Z)/20:4(8Z,11Z,14Z,17Z)) + Coenzyme A; catalysed by O-acyltransferase (mboa-2)

Linked pathways
Glycolysis via Dihydroxyacetone phosphate

Proteins
Probable glycerol-3-phosphate dehydrogenase 2 (gpdh-2, P34517); O-acyltransferase (mboa-2, Q9NCE1); LiPIN (Mammalian lipodystrophy associated) homolog (lpin-1, Q9XXT5); Putative 1-acyl-sn-glycerol-3-phosphate acyltransferase acl-1 (acl-1, Q93841); Probable glycerol-3-phosphate acyltransferase, mitochondrial (acl-6, Q22949)

Metabolites
Coenzyme A; DG(i-17:0/20:3(8Z,11Z,14Z)/0:0); Dihomo-gamma-Linolenoyl-CoA; Dihydroxyacetone phosphate; Eicosatetraenoyl-CoA; Glycerol 3-phosphate; Hydrogen Ion; Isoheptadecanoyl-CoA; LPA(i-17:0/0:0); NAD; NADH; PA(i-17:0/20:3(8Z,11Z,14Z)); Phosphate; TG(i-17:0/20:3(8Z,11Z,14Z)/20:4(8Z,11Z,14Z,17Z)); Water

References
PMID 8944226, PMID 28978773, PMID 26121959, PMID 7906398, PMID 9851916, PMID 11171173

Pathway: De Novo Triacylglycerol Biosynthesis TG(i-17:0/20:3(8Z,11Z,14Z)/20:4(8Z,11Z,14Z,17Z)) (SMP0086032, PW087051)